Peptide metabolism in Pseudomonas aeruginosa PA14
Subsystem of AGORA2 Pseudomonas aeruginosa PA14, a genome-scale metabolic model of Pseudomonas aeruginosa PA14, version 2.01. It holds 20 reactions and 9 genes.
Reactions are grouped by the subsystem they have in other AGORA2 strains.

reaction | equation | compartment | EC | gene rule | PMID
alpha-Amino acid hydrolase | alpha-Amino acid + H2O + H+ + O2 -> 2-Oxocarboxylate + Hydrogen peroxide + Ammonium | cytoplasm | - | WP_003139201.1 | -
alpha-amino acid:NAD+ oxidoreductase (deaminating) | alpha-Amino acid + H2O + NAD+ <-> 2-Oxocarboxylate + NADH + Ammonium | cytoplasm | - | CIA_RS23920 or WP_003091859.1 | -
Hydrolysis of L-alanyl-L-aspartate | L-alanyl-L-aspartate + H2O <-> L-alanine + L-aspartate | cytoplasm | 3.4.11.23 | CIA_RS25025 or CIA_RS20315 or CIA_RS23420 or WP_003138839.1 or CIA_RS26065 or CIA_RS22095 | -
Hydrolysis of L-alanyl-L-glutamine | L-alanyl-L-glutamine + H2O <-> L-alanine + L-glutamine | cytoplasm | 3.4.11.23 | WP_003138839.1 or CIA_RS23420 or CIA_RS20315 or CIA_RS25025 or CIA_RS26065 or CIA_RS22095 | -
Hydrolysis of L-alanyl-L-glutamate | L-alanyl-L-glutamate + H2O <-> L-alanine + L-glutamate | cytoplasm | 3.4.11.23 | CIA_RS23420 or WP_003138839.1 or CIA_RS20315 or CIA_RS25025 or CIA_RS26065 or CIA_RS22095 | -
Hydrolysis of L-alanylglycine | L-alanylglycine + H2O <-> L-alanine + Glycine | cytoplasm | 3.4.11.23 | CIA_RS23420 or WP_003138839.1 or CIA_RS20315 or CIA_RS25025 or CIA_RS26065 or CIA_RS22095 | -
Hydrolysis of L-alanyl-L-histidine | L-alanyl-L-histidine + H2O <-> L-alanine + L-histidine | cytoplasm | 3.4.11.23 | CIA_RS20315 or CIA_RS25025 or WP_003138839.1 or CIA_RS23420 or CIA_RS26065 or CIA_RS22095 | -
Hydrolysis of L-alanyl-L-leucine | L-alanyl-L-leucine + H2O <-> L-alanine + L-leucine | cytoplasm | 3.4.11.23 | WP_003138839.1 or CIA_RS23420 or CIA_RS20315 or CIA_RS25025 or CIA_RS26065 or CIA_RS22095 | -
Hydrolysis of L-alanyl-L-threonine | L-alanyl-L-threonine + H2O <-> L-alanine + L-threonine | cytoplasm | 3.4.11.23 | CIA_RS25025 or CIA_RS20315 or CIA_RS23420 or WP_003138839.1 or CIA_RS26065 or CIA_RS22095 | -
Hydrolysis of L-methionyl-L-alanine | H2O + L-methionyl-L-alanine <-> L-alanine + L-methionine | cytoplasm | 3.4.11.23 | CIA_RS20315 or CIA_RS25025 or CIA_RS23420 or WP_003138839.1 or CIA_RS26065 or CIA_RS22095 | -
Hydrolysis of Glycyl-L-methionine | Glycyl-L-methionine + H2O <-> Glycine + L-methionine | cytoplasm | 3.4.11.23 | WP_003138839.1 or CIA_RS23420 or CIA_RS20315 or CIA_RS25025 or CIA_RS26065 or CIA_RS22095 | -
Hydrolysis of Glycyl-L-asparagine | Glycyl-L-asparagine + H2O <-> L-asparagine + Glycine | cytoplasm | 3.4.11.23 | CIA_RS23420 or WP_003138839.1 or CIA_RS20315 or CIA_RS25025 or CIA_RS26065 or CIA_RS22095 | -
Hydrolysis of Glycyl-L-aspartate | Glycyl-L-aspartate + H2O <-> L-aspartate + Glycine | cytoplasm | 3.4.11.23 | CIA_RS23420 or WP_003138839.1 or CIA_RS20315 or CIA_RS25025 or CIA_RS26065 or CIA_RS22095 | -
Hydrolysis of Glycyl-L-glutamine | Glycyl-L-glutamine + H2O <-> L-glutamine + Glycine | cytoplasm | 3.4.11.23 | CIA_RS20315 or CIA_RS25025 or WP_003138839.1 or CIA_RS23420 or CIA_RS26065 or CIA_RS22095 | -
Hydrolysis of Glycyl-L-glutamate | Glycyl-L-glutamate + H2O <-> L-glutamate + Glycine | cytoplasm | 3.4.11.23 | WP_003138839.1 or CIA_RS23420 or CIA_RS20315 or CIA_RS25025 or CIA_RS26065 or CIA_RS22095 | -
Hydrolysis of Glycylleucine | Glycylleucine + H2O <-> Glycine + L-leucine | cytoplasm | 3.4.11.2 | CIA_RS20315 or CIA_RS25025 or CIA_RS23420 or WP_003138839.1 or CIA_RS26065 or CIA_RS22095 | -
Hydrolysis of Glycylphenylalanine | Glycylphenylalanine + H2O <-> Glycine + L-phenylalanine | cytoplasm | 3.4.11.2 | WP_003138839.1 or CIA_RS23420 or CIA_RS25025 or CIA_RS20315 or CIA_RS26065 or CIA_RS22095 | -
Hydrolysis of Prolylglycine | Glycylproline + H2O <-> Glycine + L-proline | cytoplasm | 3.4.13.18 | CIA_RS25025 or CIA_RS20315 or CIA_RS23420 or WP_003138839.1 or CIA_RS26065 or CIA_RS22095 | -
Hydrolysis of Glycyl-L-tyrosine | Glycyl-L-tyrosine + H2O <-> Glycine + L-tyrosine | cytoplasm | 3.4.11.23 | WP_003138839.1 or CIA_RS23420 or CIA_RS25025 or CIA_RS20315 or CIA_RS26065 or CIA_RS22095 | -
Gly-Cys aminopeptidase | Gly-Cys + H2O -> L-cysteine + Glycine | cytoplasm | - | CIA_RS25025 or CIA_RS20315 or WP_003138839.1 or CIA_RS23420 or CIA_RS26065 or CIA_RS22095 | -